A KEGG organism pathway
Organism: Vibrio ostreae (Prokaryotes > Bacteria > other Gammaproteobacteria > Vibrio)
Projected from a reference pathway through KEGG orthologs, so not all of it need apply to this organism.
Only part of this genome's gene assignments is listed here.

## Reaction sequence 1
1) Acetyl-[acyl-carrier protein] + Malonyl-[acyl-carrier protein] => Acetoacetyl-[acp]. Acetyl-[acyl-carrier protein] + Malonyl-[acyl-carrier protein] <=> Acetoacetyl-[acp] + CO2 + Acyl-carrier protein (R04355, EC 2.3.1.179, 2.3.1.41). Catalysed by 3-oxoacyl-[acyl-carrier-protein] synthase I: fabB (KNV97_07455); 3-oxoacyl-[acyl-carrier-protein] synthase II: fabF (KNV97_02985), fabF (KNV97_08035).
2) Acetoacetyl-[acp] => (3R)-3-Hydroxybutanoyl-[acyl-carrier protein]. (3R)-3-Hydroxybutanoyl-[acyl-carrier protein] + NADP+ <=> Acetoacetyl-[acp] + NADPH + H+ (R04533, EC 1.1.1.100). Catalysed by 3-oxoacyl-[acyl-carrier protein] reductase: KNV97_00585, fabG (KNV97_08025).
3) (3R)-3-Hydroxybutanoyl-[acyl-carrier protein] => But-2-enoyl-[acyl-carrier protein]. (3R)-3-Hydroxybutanoyl-[acyl-carrier protein] <=> But-2-enoyl-[acyl-carrier protein] + H2O (R04428, EC 4.2.1.59). Catalysed by 3-hydroxyacyl-[acyl-carrier protein] dehydratase / trans-2-decenoyl-[acyl-carrier protein] isomerase: fabA (KNV97_11030); 3-hydroxyacyl-[acyl-carrier-protein] dehydratase: fabZ (KNV97_06665).
4) But-2-enoyl-[acyl-carrier protein] => Butyryl-[acp]. Butyryl-[acp] + NAD+ <=> But-2-enoyl-[acyl-carrier protein] + NADH + H+ (R04429, EC 1.3.1.9). Catalysed by enoyl-[acyl-carrier protein] reductase / trans-2-enoyl-CoA reductase (NAD+): KNV97_02835, KNV97_12485.
5) Butyryl-[acp] + Malonyl-[acyl-carrier protein] => 3-Oxohexanoyl-[acp]. Butyryl-[acp] + Malonyl-[acyl-carrier protein] <=> 3-Oxohexanoyl-[acp] + CO2 + Acyl-carrier protein (R04952, EC 2.3.1.179, 2.3.1.41). Catalysed by 3-oxoacyl-[acyl-carrier-protein] synthase I: fabB; 3-oxoacyl-[acyl-carrier-protein] synthase II: fabF.
6) 3-Oxohexanoyl-[acp] => (3R)-3-Hydroxyhexanoyl-[acyl-carrier protein]. (3R)-3-Hydroxyhexanoyl-[acyl-carrier protein] + NADP+ <=> 3-Oxohexanoyl-[acp] + NADPH + H+ (R04953, EC 1.1.1.100). Catalysed by 3-oxoacyl-[acyl-carrier protein] reductase: KNV97_00585, fabG.
7) (3R)-3-Hydroxyhexanoyl-[acyl-carrier protein] => trans-Hex-2-enoyl-[acp]. (3R)-3-Hydroxyhexanoyl-[acyl-carrier protein] <=> trans-Hex-2-enoyl-[acp] + H2O (R04954, EC 4.2.1.59). Catalysed by 3-hydroxyacyl-[acyl-carrier protein] dehydratase / trans-2-decenoyl-[acyl-carrier protein] isomerase: fabA; 3-hydroxyacyl-[acyl-carrier-protein] dehydratase: fabZ.
8) trans-Hex-2-enoyl-[acp] => Hexanoyl-[acp]. Hexanoyl-[acp] + NAD+ <=> trans-Hex-2-enoyl-[acp] + NADH + H+ (R04955, EC 1.3.1.9). Catalysed by enoyl-[acyl-carrier protein] reductase / trans-2-enoyl-CoA reductase (NAD+): KNV97_02835, KNV97_12485.
9) Hexanoyl-[acp] + Malonyl-[acyl-carrier protein] => 3-Oxooctanoyl-[acp]. Hexanoyl-[acp] + Malonyl-[acyl-carrier protein] <=> 3-Oxooctanoyl-[acp] + CO2 + Acyl-carrier protein (R04957, EC 2.3.1.179, 2.3.1.41). Catalysed by 3-oxoacyl-[acyl-carrier-protein] synthase I: fabB; 3-oxoacyl-[acyl-carrier-protein] synthase II: fabF.
10) 3-Oxooctanoyl-[acp] => (3R)-3-Hydroxyoctanoyl-[acyl-carrier protein]. (3R)-3-Hydroxyoctanoyl-[acyl-carrier protein] + NADP+ <=> 3-Oxooctanoyl-[acp] + NADPH + H+ (R04536, EC 1.1.1.100). Catalysed by 3-oxoacyl-[acyl-carrier protein] reductase: KNV97_00585, fabG.
11) (3R)-3-Hydroxyoctanoyl-[acyl-carrier protein] => trans-Oct-2-enoyl-[acp]. (3R)-3-Hydroxyoctanoyl-[acyl-carrier protein] <=> trans-Oct-2-enoyl-[acp] + H2O (R04537, EC 4.2.1.59). Catalysed by 3-hydroxyacyl-[acyl-carrier protein] dehydratase / trans-2-decenoyl-[acyl-carrier protein] isomerase: fabA; 3-hydroxyacyl-[acyl-carrier-protein] dehydratase: fabZ.
12) trans-Oct-2-enoyl-[acp] => Octanoyl-[acp]. Octanoyl-[acp] + NAD+ <=> trans-Oct-2-enoyl-[acp] + NADH + H+ (R04958, EC 1.3.1.9). Catalysed by enoyl-[acyl-carrier protein] reductase / trans-2-enoyl-CoA reductase (NAD+): KNV97_02835, KNV97_12485.
13) Octanoyl-[acp] + Malonyl-[acyl-carrier protein] => 3-Oxodecanoyl-[acp]. Octanoyl-[acp] + Malonyl-[acyl-carrier protein] <=> 3-Oxodecanoyl-[acp] + CO2 + Acyl-carrier protein (R04960, EC 2.3.1.179, 2.3.1.41). Catalysed by 3-oxoacyl-[acyl-carrier-protein] synthase I: fabB; 3-oxoacyl-[acyl-carrier-protein] synthase II: fabF.
14) 3-Oxodecanoyl-[acp] => (3R)-3-Hydroxydecanoyl-[acyl-carrier protein]. (3R)-3-Hydroxydecanoyl-[acyl-carrier protein] + NADP+ <=> 3-Oxodecanoyl-[acp] + NADPH (R04534, EC 1.1.1.100). Catalysed by 3-oxoacyl-[acyl-carrier protein] reductase: KNV97_00585, fabG.
15) (3R)-3-Hydroxydecanoyl-[acyl-carrier protein] => trans-Dec-2-enoyl-[acp]. (3R)-3-Hydroxydecanoyl-[acyl-carrier protein] <=> trans-Dec-2-enoyl-[acp] + H2O (R04535, EC 4.2.1.59). Catalysed by 3-hydroxyacyl-[acyl-carrier protein] dehydratase / trans-2-decenoyl-[acyl-carrier protein] isomerase: fabA; 3-hydroxyacyl-[acyl-carrier-protein] dehydratase: fabZ.
16) trans-Dec-2-enoyl-[acp] => Decanoyl-[acp]. Decanoyl-[acp] + NAD+ <=> trans-Dec-2-enoyl-[acp] + NADH + H+ (R04961, EC 1.3.1.9). Catalysed by enoyl-[acyl-carrier protein] reductase / trans-2-enoyl-CoA reductase (NAD+): KNV97_02835, KNV97_12485.
17) Decanoyl-[acp] + Malonyl-[acyl-carrier protein] => 3-Oxododecanoyl-[acp]. Decanoyl-[acp] + Malonyl-[acyl-carrier protein] <=> 3-Oxododecanoyl-[acp] + CO2 + Acyl-carrier protein (R04963, EC 2.3.1.179, 2.3.1.41). Catalysed by 3-oxoacyl-[acyl-carrier-protein] synthase I: fabB; 3-oxoacyl-[acyl-carrier-protein] synthase II: fabF.
18) 3-Oxododecanoyl-[acp] => (3R)-3-Hydroxydodecanoyl-[acyl-carrier protein]. (3R)-3-Hydroxydodecanoyl-[acyl-carrier protein] + NADP+ <=> 3-Oxododecanoyl-[acp] + NADPH + H+ (R04964, EC 1.1.1.100). Catalysed by 3-oxoacyl-[acyl-carrier protein] reductase: KNV97_00585, fabG.
19) (3R)-3-Hydroxydodecanoyl-[acyl-carrier protein] => trans-Dodec-2-enoyl-[acp]. (3R)-3-Hydroxydodecanoyl-[acyl-carrier protein] <=> trans-Dodec-2-enoyl-[acp] + H2O (R04965, EC 4.2.1.59). Catalysed by 3-hydroxyacyl-[acyl-carrier protein] dehydratase / trans-2-decenoyl-[acyl-carrier protein] isomerase: fabA; 3-hydroxyacyl-[acyl-carrier-protein] dehydratase: fabZ.
20) trans-Dodec-2-enoyl-[acp] => Dodecanoyl-[acyl-carrier protein]. Dodecanoyl-[acyl-carrier protein] + NAD+ <=> trans-Dodec-2-enoyl-[acp] + NADH + H+ (R04724, EC 1.3.1.9). Catalysed by enoyl-[acyl-carrier protein] reductase / trans-2-enoyl-CoA reductase (NAD+): KNV97_02835, KNV97_12485.
21) Dodecanoyl-[acyl-carrier protein] + Malonyl-[acyl-carrier protein] => 3-Oxotetradecanoyl-[acp]. Dodecanoyl-[acyl-carrier protein] + Malonyl-[acyl-carrier protein] <=> 3-Oxotetradecanoyl-[acp] + CO2 + Acyl-carrier protein (R04726, EC 2.3.1.179, 2.3.1.41). Catalysed by 3-oxoacyl-[acyl-carrier-protein] synthase I: fabB; 3-oxoacyl-[acyl-carrier-protein] synthase II: fabF.
22) 3-Oxotetradecanoyl-[acp] => (3R)-3-Hydroxytetradecanoyl-[acyl-carrier protein]. (3R)-3-Hydroxytetradecanoyl-[acyl-carrier protein] + NADP+ <=> 3-Oxotetradecanoyl-[acp] + NADPH + H+ (R04566, EC 1.1.1.100). Catalysed by 3-oxoacyl-[acyl-carrier protein] reductase: KNV97_00585, fabG.
23) (3R)-3-Hydroxytetradecanoyl-[acyl-carrier protein] => trans-Tetradec-2-enoyl-[acp]. (3R)-3-Hydroxytetradecanoyl-[acyl-carrier protein] <=> trans-Tetradec-2-enoyl-[acp] + H2O (R04568, EC 4.2.1.59). Catalysed by 3-hydroxyacyl-[acyl-carrier protein] dehydratase / trans-2-decenoyl-[acyl-carrier protein] isomerase: fabA; 3-hydroxyacyl-[acyl-carrier-protein] dehydratase: fabZ.
24) trans-Tetradec-2-enoyl-[acp] => Tetradecanoyl-[acp]. Tetradecanoyl-[acp] + NAD+ <=> trans-Tetradec-2-enoyl-[acp] + NADH + H+ (R04966, EC 1.3.1.9). Catalysed by enoyl-[acyl-carrier protein] reductase / trans-2-enoyl-CoA reductase (NAD+): KNV97_02835, KNV97_12485.
25) Tetradecanoyl-[acp] + Malonyl-[acyl-carrier protein] => 3-Oxohexadecanoyl-[acp]. Tetradecanoyl-[acp] + Malonyl-[acyl-carrier protein] <=> 3-Oxohexadecanoyl-[acp] + CO2 + Acyl-carrier protein (R04968, EC 2.3.1.179, 2.3.1.41). Catalysed by 3-oxoacyl-[acyl-carrier-protein] synthase I: fabB; 3-oxoacyl-[acyl-carrier-protein] synthase II: fabF.
26) 3-Oxohexadecanoyl-[acp] => (3R)-3-Hydroxypalmitoyl-[acyl-carrier protein]. (3R)-3-Hydroxypalmitoyl-[acyl-carrier protein] + NADP+ <=> 3-Oxohexadecanoyl-[acp] + NADPH + H+ (R04543, EC 1.1.1.100). Catalysed by 3-oxoacyl-[acyl-carrier protein] reductase: KNV97_00585, fabG.
27) (3R)-3-Hydroxypalmitoyl-[acyl-carrier protein] => trans-Hexadec-2-enoyl-[acp]. (3R)-3-Hydroxypalmitoyl-[acyl-carrier protein] <=> trans-Hexadec-2-enoyl-[acp] + H2O (R04544, EC 4.2.1.59). Catalysed by 3-hydroxyacyl-[acyl-carrier protein] dehydratase / trans-2-decenoyl-[acyl-carrier protein] isomerase: fabA; 3-hydroxyacyl-[acyl-carrier-protein] dehydratase: fabZ.
28) trans-Hexadec-2-enoyl-[acp] => Hexadecanoyl-[acp]. Hexadecanoyl-[acp] + NAD+ <=> trans-Hexadec-2-enoyl-[acp] + NADH + H+ (R04969, EC 1.3.1.9). Catalysed by enoyl-[acyl-carrier protein] reductase / trans-2-enoyl-CoA reductase (NAD+): KNV97_02835, KNV97_12485.

## Reaction sequence 2 (genes listed for only part of it)
1) Palmitoyl-CoA => trans-Hexadec-2-enoyl-CoA. Palmitoyl-CoA + FAD <=> trans-Hexadec-2-enoyl-CoA + FADH2 (R01279, EC 1.3.99.-). Catalysed by acyl-CoA dehydrogenase: fadE (KNV97_06750).
2) trans-Hexadec-2-enoyl-CoA <=> (S)-3-Hydroxyhexadecanoyl-CoA. (S)-3-Hydroxyhexadecanoyl-CoA <=> trans-Hexadec-2-enoyl-CoA + H2O (R04738, EC 4.2.1.17). Catalysed by 3-hydroxyacyl-CoA dehydrogenase / enoyl-CoA hydratase / 3-hydroxybutyryl-CoA epimerase: fadJ (KNV97_13790); 3-hydroxyacyl-CoA dehydrogenase / enoyl-CoA hydratase / 3-hydroxybutyryl-CoA epimerase / enoyl-CoA isomerase: fadB (KNV97_18880).
3) (S)-3-Hydroxyhexadecanoyl-CoA <=> 3-Oxopalmitoyl-CoA. (S)-3-Hydroxyhexadecanoyl-CoA + NAD+ <=> 3-Oxopalmitoyl-CoA + NADH + H+ (R04737, EC 1.1.1.35). Catalysed by 3-hydroxyacyl-CoA dehydrogenase / enoyl-CoA hydratase / 3-hydroxybutyryl-CoA epimerase: fadJ; 3-hydroxyacyl-CoA dehydrogenase / enoyl-CoA hydratase / 3-hydroxybutyryl-CoA epimerase / enoyl-CoA isomerase: fadB.
4) 3-Oxopalmitoyl-CoA <=> Tetradecanoyl-CoA + Acetyl-CoA. Tetradecanoyl-CoA + Acetyl-CoA <=> CoA + 3-Oxopalmitoyl-CoA (R03991, EC 2.3.1.16). Catalysed by acetyl-CoA acyltransferase: fadI (KNV97_13795), fadA (KNV97_18875).
5) Tetradecanoyl-CoA => trans-Tetradec-2-enoyl-CoA. Tetradecanoyl-CoA + FAD <=> trans-Tetradec-2-enoyl-CoA + FADH2 (R03990, EC 1.3.99.-). Catalysed by acyl-CoA dehydrogenase: fadE.
6) trans-Tetradec-2-enoyl-CoA <=> (S)-3-Hydroxytetradecanoyl-CoA. (S)-3-Hydroxytetradecanoyl-CoA <=> trans-Tetradec-2-enoyl-CoA + H2O (R04740, EC 4.2.1.17). Catalysed by 3-hydroxyacyl-CoA dehydrogenase / enoyl-CoA hydratase / 3-hydroxybutyryl-CoA epimerase: fadJ; 3-hydroxyacyl-CoA dehydrogenase / enoyl-CoA hydratase / 3-hydroxybutyryl-CoA epimerase / enoyl-CoA isomerase: fadB.
7) (S)-3-Hydroxytetradecanoyl-CoA <=> 3-Oxotetradecanoyl-CoA. (S)-3-Hydroxytetradecanoyl-CoA + NAD+ <=> 3-Oxotetradecanoyl-CoA + NADH (R04739, EC 1.1.1.35). Catalysed by 3-hydroxyacyl-CoA dehydrogenase / enoyl-CoA hydratase / 3-hydroxybutyryl-CoA epimerase: fadJ; 3-hydroxyacyl-CoA dehydrogenase / enoyl-CoA hydratase / 3-hydroxybutyryl-CoA epimerase / enoyl-CoA isomerase: fadB.
8) 3-Oxotetradecanoyl-CoA <=> Lauroyl-CoA + Acetyl-CoA. Lauroyl-CoA + Acetyl-CoA <=> CoA + 3-Oxotetradecanoyl-CoA (R03858, EC 2.3.1.16). Catalysed by acetyl-CoA acyltransferase: fadI, fadA.
9) Lauroyl-CoA => 2-trans-Dodecenoyl-CoA. Lauroyl-CoA + FAD <=> 2-trans-Dodecenoyl-CoA + FADH2 (R03857, EC 1.3.99.-). Catalysed by acyl-CoA dehydrogenase: fadE.
10) 2-trans-Dodecenoyl-CoA <=> (S)-3-Hydroxydodecanoyl-CoA. (S)-3-Hydroxydodecanoyl-CoA <=> 2-trans-Dodecenoyl-CoA + H2O (R04170, EC 4.2.1.17). Catalysed by 3-hydroxyacyl-CoA dehydrogenase / enoyl-CoA hydratase / 3-hydroxybutyryl-CoA epimerase: fadJ; 3-hydroxyacyl-CoA dehydrogenase / enoyl-CoA hydratase / 3-hydroxybutyryl-CoA epimerase / enoyl-CoA isomerase: fadB.
11) (S)-3-Hydroxydodecanoyl-CoA <=> 3-Oxododecanoyl-CoA. (S)-3-Hydroxydodecanoyl-CoA + NAD+ <=> 3-Oxododecanoyl-CoA + NADH + H+ (R04741, EC 1.1.1.35). Catalysed by 3-hydroxyacyl-CoA dehydrogenase / enoyl-CoA hydratase / 3-hydroxybutyryl-CoA epimerase: fadJ; 3-hydroxyacyl-CoA dehydrogenase / enoyl-CoA hydratase / 3-hydroxybutyryl-CoA epimerase / enoyl-CoA isomerase: fadB.
12) 3-Oxododecanoyl-CoA <=> Decanoyl-CoA + Acetyl-CoA. Decanoyl-CoA + Acetyl-CoA <=> CoA + 3-Oxododecanoyl-CoA (R04742, EC 2.3.1.16). Catalysed by acetyl-CoA acyltransferase: fadI, fadA.
13) Decanoyl-CoA => trans-Dec-2-enoyl-CoA. Decanoyl-CoA + FAD <=> trans-Dec-2-enoyl-CoA + FADH2 (R04754, EC 1.3.99.-). Catalysed by acyl-CoA dehydrogenase: fadE.
14) trans-Dec-2-enoyl-CoA <=> (S)-Hydroxydecanoyl-CoA. (S)-Hydroxydecanoyl-CoA <=> trans-Dec-2-enoyl-CoA + H2O (R04744, EC 4.2.1.17). Catalysed by 3-hydroxyacyl-CoA dehydrogenase / enoyl-CoA hydratase / 3-hydroxybutyryl-CoA epimerase: fadJ; 3-hydroxyacyl-CoA dehydrogenase / enoyl-CoA hydratase / 3-hydroxybutyryl-CoA epimerase / enoyl-CoA isomerase: fadB.
15) (S)-Hydroxydecanoyl-CoA <=> 3-Oxodecanoyl-CoA. Reaction R04743.
16) 3-Oxodecanoyl-CoA <=> Octanoyl-CoA + Acetyl-CoA. Octanoyl-CoA + Acetyl-CoA <=> CoA + 3-Oxodecanoyl-CoA (R03778, EC 2.3.1.16). Catalysed by acetyl-CoA acyltransferase: fadI, fadA.
17) Octanoyl-CoA => trans-Oct-2-enoyl-CoA. Octanoyl-CoA + FAD <=> trans-Oct-2-enoyl-CoA + FADH2 (R03777, EC 1.3.99.-). Catalysed by acyl-CoA dehydrogenase: fadE.
18) trans-Oct-2-enoyl-CoA <=> (S)-3-Hydroxyoctanoyl-CoA. (S)-3-Hydroxyoctanoyl-CoA <=> trans-Oct-2-enoyl-CoA + H2O (R04746, EC 4.2.1.17). Catalysed by 3-hydroxyacyl-CoA dehydrogenase / enoyl-CoA hydratase / 3-hydroxybutyryl-CoA epimerase: fadJ; 3-hydroxyacyl-CoA dehydrogenase / enoyl-CoA hydratase / 3-hydroxybutyryl-CoA epimerase / enoyl-CoA isomerase: fadB.
19) (S)-3-Hydroxyoctanoyl-CoA <=> 3-Oxooctanoyl-CoA. (S)-3-Hydroxyoctanoyl-CoA + NAD+ <=> 3-Oxooctanoyl-CoA + NADH + H+ (R04745, EC 1.1.1.35). Catalysed by 3-hydroxyacyl-CoA dehydrogenase / enoyl-CoA hydratase / 3-hydroxybutyryl-CoA epimerase: fadJ; 3-hydroxyacyl-CoA dehydrogenase / enoyl-CoA hydratase / 3-hydroxybutyryl-CoA epimerase / enoyl-CoA isomerase: fadB.
20) 3-Oxooctanoyl-CoA <=> Hexanoyl-CoA + Acetyl-CoA. Hexanoyl-CoA + Acetyl-CoA <=> CoA + 3-Oxooctanoyl-CoA (R04747, EC 2.3.1.16). Catalysed by acetyl-CoA acyltransferase: fadI, fadA.
21) Hexanoyl-CoA => trans-Hex-2-enoyl-CoA. Hexanoyl-CoA + FAD <=> trans-Hex-2-enoyl-CoA + FADH2 (R04751, EC 1.3.99.-). Catalysed by acyl-CoA dehydrogenase: fadE.
22) trans-Hex-2-enoyl-CoA <=> (S)-Hydroxyhexanoyl-CoA. (S)-Hydroxyhexanoyl-CoA <=> trans-Hex-2-enoyl-CoA + H2O (R04749, EC 4.2.1.17). Catalysed by 3-hydroxyacyl-CoA dehydrogenase / enoyl-CoA hydratase / 3-hydroxybutyryl-CoA epimerase: fadJ; 3-hydroxyacyl-CoA dehydrogenase / enoyl-CoA hydratase / 3-hydroxybutyryl-CoA epimerase / enoyl-CoA isomerase: fadB.
23) (S)-Hydroxyhexanoyl-CoA <=> 3-Oxohexanoyl-CoA. (S)-Hydroxyhexanoyl-CoA + NAD+ <=> 3-Oxohexanoyl-CoA + NADH + H+ (R04748, EC 1.1.1.35). Catalysed by 3-hydroxyacyl-CoA dehydrogenase / enoyl-CoA hydratase / 3-hydroxybutyryl-CoA epimerase: fadJ; 3-hydroxyacyl-CoA dehydrogenase / enoyl-CoA hydratase / 3-hydroxybutyryl-CoA epimerase / enoyl-CoA isomerase: fadB.
24) 3-Oxohexanoyl-CoA <=> Butanoyl-CoA + Acetyl-CoA. Acetyl-CoA + Butanoyl-CoA <=> CoA + 3-Oxohexanoyl-CoA (R01177, EC 2.3.1.16, 2.3.1.9). Catalysed by acetyl-CoA C-acetyltransferase: KNV97_00555, KNV97_02265; acetyl-CoA acyltransferase: fadI, fadA.
25) Butanoyl-CoA <=> Crotonoyl-CoA. Butanoyl-CoA + FAD <=> FADH2 + Crotonoyl-CoA (R01175, EC 1.3.99.-). Catalysed by acyl-CoA dehydrogenase: fadE.
26) Crotonoyl-CoA <=> (S)-3-Hydroxybutanoyl-CoA. (S)-3-Hydroxybutanoyl-CoA <=> Crotonoyl-CoA + H2O (R03026, EC 4.2.1.17). Catalysed by 3-hydroxyacyl-CoA dehydrogenase / enoyl-CoA hydratase / 3-hydroxybutyryl-CoA epimerase: fadJ; 3-hydroxyacyl-CoA dehydrogenase / enoyl-CoA hydratase / 3-hydroxybutyryl-CoA epimerase / enoyl-CoA isomerase: fadB.
27) (S)-3-Hydroxybutanoyl-CoA <=> Acetoacetyl-CoA. (S)-3-Hydroxybutanoyl-CoA + NAD+ <=> Acetoacetyl-CoA + NADH + H+ (R01975, EC 1.1.1.35). Catalysed by 3-hydroxyacyl-CoA dehydrogenase / enoyl-CoA hydratase / 3-hydroxybutyryl-CoA epimerase: fadJ; 3-hydroxyacyl-CoA dehydrogenase / enoyl-CoA hydratase / 3-hydroxybutyryl-CoA epimerase / enoyl-CoA isomerase: fadB.
28) Acetoacetyl-CoA <=> Acetyl-CoA. 2 Acetyl-CoA <=> CoA + Acetoacetyl-CoA (R00238, EC 2.3.1.16, 2.3.1.9). Catalysed by acetyl-CoA C-acetyltransferase: KNV97_00555, KNV97_02265; acetyl-CoA acyltransferase: fadI, fadA.

## Reaction sequence 3 (genes listed for only part of it)
1) Acetyl-CoA => Malonyl-CoA. ATP + Acetyl-CoA + HCO3- <=> ADP + Orthophosphate + Malonyl-CoA (R00742, EC 6.4.1.2). Catalysed by acetyl-CoA carboxylase, biotin carboxylase subunit: accC (KNV97_17645); acetyl-CoA carboxylase carboxyl transferase subunit alpha: accA (KNV97_06690); acetyl-CoA carboxylase biotin carboxyl carrier protein: KNV97_17640.
2) Malonyl-CoA => Malonyl-[acyl-carrier protein]. Malonyl-CoA + Acyl-carrier protein <=> CoA + Malonyl-[acyl-carrier protein] (R01626, EC 2.3.1.39). Catalysed by [acyl-carrier-protein] S-malonyltransferase: fabD (KNV97_08020).
3) From the substrate of step 1: Acetyl-CoA => Acetyl-[acyl-carrier protein]. Reaction R01624.
4) Acetyl-[acyl-carrier protein] + Malonyl-[acyl-carrier protein] => Acetoacetyl-[acp]. Reaction R04355 (fabB, fabF), as in step 1 of reaction sequence 1.
Alternative to steps 3-4: Acetyl-CoA + Malonyl-[acyl-carrier protein] => Acetoacetyl-[acp]. Acetyl-CoA + Malonyl-[acyl-carrier protein] <=> Acetoacetyl-[acp] + CoA + CO2 (R10707, EC 2.3.1.180). Catalysed by 3-oxoacyl-[acyl-carrier-protein] synthase III: KNV97_02405, KNV97_08015.

## Further reactions
Hexadecanoic acid => Palmitoyl-CoA. ATP + Hexadecanoic acid + CoA <=> AMP + Palmitoyl-CoA + Diphosphate (R01280, EC 6.2.1.3). Catalysed by long-chain-fatty-acid---CoA ligase: fadD (KNV97_13335), KNV97_20880.
Hexadecanoyl-[acp] => 3-Oxostearoyl-[acp]. Hexadecanoyl-[acp] + Malonyl-[acyl-carrier protein] <=> 3-Oxostearoyl-[acp] + Acyl-carrier protein + CO2 (R07762, EC 2.3.1.179, 2.3.1.41). Catalysed by 3-oxoacyl-[acyl-carrier-protein] synthase I: fabB; 3-oxoacyl-[acyl-carrier-protein] synthase II: fabF.
3-Oxostearoyl-[acp] => (3R)-3-Hydroxyoctadecanoyl-[acyl-carrier protein]. 3-Oxostearoyl-[acp] + NADPH + H+ <=> (3R)-3-Hydroxyoctadecanoyl-[acyl-carrier protein] + NADP+ (R07763, EC 1.1.1.100). Catalysed by 3-oxoacyl-[acyl-carrier protein] reductase: KNV97_00585, fabG.
(3R)-3-Hydroxyoctadecanoyl-[acyl-carrier protein] => (2E)-Octadecenoyl-[acp]. (3R)-3-Hydroxyoctadecanoyl-[acyl-carrier protein] <=> (2E)-Octadecenoyl-[acp] + H2O (R07764, EC 2.3.1.-, 4.2.1.-). Catalysed by 3-hydroxyacyl-[acyl-carrier-protein] dehydratase: fabZ.

Name of this pathway: Fatty acid metabolism - Vibrio ostreae
KEGG pathway vos01212
Class: Pathway map

## Modules complete in this genome
beta-Oxidation, acyl-CoA synthesis (M00086)
Fatty acid biosynthesis, elongation (M00083)
beta-Oxidation (M00087)
